Vitamin B6 metabolism in Parageobacillus toebii
Subsystem of Parageobacillus_toebii_MAG_03_testmultiplegenomes (TheMEMOLab/SalmonMicrobialGenomeAtlas_SMGA), a genome-scale metabolic model of Parageobacillus toebii. It holds 8 reactions and 7 genes.

1. Pyridoxine 5-Phosphate Oxidase (PDX5PO)
   O2 + Pyridoxine 5-phosphate => Hydrogen peroxide + Pyridoxal 5-phosphate  (cytosol)
   Genes: Parageobacillus_toebii_MAG_03__testmultiplegenomes.RAST.CDS.2308 or Parageobacillus_toebii_MAG_03__testmultiplegenomes.RAST.CDS.2307

2. pyridoxine 5-phosphate oxidase (anaerboic (PDX5PO2)
   NAD+ + Pyridoxine 5-phosphate => H+ + NADH + Pyridoxal 5-phosphate  (cytosol)

3. Pyridoxine biosynthesis glutamine amidotransferase (PLPS)
   Glyceraldehyde 3-phosphate + L-glutamine + D-ribulose 5-phosphate(2-) => L-glutamate + 3 H2O + H+ + phosphate + Pyridoxal 5-phosphate  (cytosol)
   Genes: Parageobacillus_toebii_MAG_03__testmultiplegenomes.RAST.CDS.2190 or Parageobacillus_toebii_MAG_03__testmultiplegenomes.RAST.CDS.2191

4. O-Phospho-4-hydroxy-L-threonine:2-oxoglutarate aminotransferase (OHPBAT), EC 2.6.1.52
   L-glutamate + 2-Oxo-3-hydroxy-4-phosphobutanoate <=> 2-Oxoglutarate + O-Phospho-4-hydroxy-L-threonine  (cytosol)
   Genes: Parageobacillus_toebii_MAG_03__testmultiplegenomes.RAST.CDS.2966

5. 4-Hydroxy-L-threonine synthase (4HTHRS), EC 4.2.3, 4.2.3.1
   H2O + O-Phospho-4-hydroxy-L-threonine => 4-Hydroxy-L-threonine + phosphate  (cytosol)
   Genes: Parageobacillus_toebii_MAG_03__testmultiplegenomes.RAST.CDS.3215

6. Pyridoxamine Kinase (PYDAMK), EC 2.7.1.35
   ATP + Pyridoxamine => ADP + H+ + Pyridoxamine 5-phosphate  (cytosol)
   Genes: Parageobacillus_toebii_MAG_03__testmultiplegenomes.RAST.CDS.2920

7. Pyridoxamine 5-Phosphate Oxidase (PYAM5POr)
   H2O + O2 + Pyridoxamine 5-phosphate => Hydrogen peroxide + Ammonium + Pyridoxal 5-phosphate  (cytosol)
   Genes: Parageobacillus_toebii_MAG_03__testmultiplegenomes.RAST.CDS.2308 or Parageobacillus_toebii_MAG_03__testmultiplegenomes.RAST.CDS.2307

8. Pyridoxal Kinase (PYDXK), EC 2.7.1.35
   ATP + Pyridoxal => ADP + H+ + Pyridoxal 5-phosphate  (cytosol)
   Genes: Parageobacillus_toebii_MAG_03__testmultiplegenomes.RAST.CDS.2920